One subsystem of Model Exported from COBRA Toolbox (hongzhonglu/yeast_GEM_multi_omics_analysis), a genome-scale metabolic model of Saccharomyces cerevisiae S288C: 10 reactions and 23 genes.

1. 1,3-beta-glucan synthase
   UDP-D-glucose → (1->3)-beta-D-glucan + H+ + UDP  (cytoplasm)
   Genes: (RHO1 [YPR165W] and FKS1 [YLR342W]) or (RHO1 [YPR165W] and GSC2 [YGR032W]) or (RHO1 [YPR165W] and FKS3 [YMR306W])
   Note: MetaNetX ID curated (PR #220)

2. 1,6-beta-glucan synthase
   UDP-D-glucose → (1->6)-beta-D-glucan + H+ + UDP  (cytoplasm)
   Genes: SKN1 [YGR143W] or KRE6 [YPR159W]

3. alpha,alpha-trehalase
   H2O + trehalose → 2 D-glucose  (cytoplasm)
   Genes: ATH1 [YPR026W] or NTH2 [YBR001C]

4. alpha,alpha-trehalose-phosphate synthase (UDP-forming)
   D-glucose 6-phosphate + UDP-D-glucose → alpha,alpha-trehalose 6-phosphate + H+ + UDP  (cytoplasm)
   Genes: (TPS1 [YBR126C] and TPS2 [YDR074W] and TSL1 [YML100W]) or (TPS1 [YBR126C] and TPS2 [YDR074W] and TPS3 [YMR261C])
   Note: MetaNetX ID curated (PR #220)

5. trehalose-phosphatase
   alpha,alpha-trehalose 6-phosphate + H2O → phosphate + trehalose  (cytoplasm)
   Genes: (TPS1 [YBR126C] and TPS2 [YDR074W] and TSL1 [YML100W]) or (TPS1 [YBR126C] and TPS2 [YDR074W] and TPS3 [YMR261C])

6. alpha,alpha-trehalase
   H2O + trehalose → 2 D-glucose  (cytoplasm)
   Genes: NTH1 [YDR001C]

7. exo-1,3-beta-glucan glucohydrase
   (1->3)-beta-D-glucan + H2O → D-glucose  (cytoplasm)
   Genes: EXG2 [YDR261C] or BGL2 [YGR282C] or EXG1 [YLR300W] or DSE4 [YNR067C] or SPR1 [YOR190W]

8. glycogen (starch) synthase
   UDP-D-glucose → glycogen + H+ + UDP  (cytoplasm)
   Genes: (GSY1 [YFR015C] and GLG2 [YJL137C]) or (GSY1 [YFR015C] and GLG1 [YKR058W]) or (GLG2 [YJL137C] and GSY2 [YLR258W]) or (GLG1 [YKR058W] and GSY2 [YLR258W])
   Note: MetaNetX ID curated (PR #220) | model.S(610,399) curated (PR #222)

9. sucrose hydrolyzing enzyme
   H2O + sucrose → D-fructose + D-glucose  (cytoplasm)
   Genes: SUC2 [YIL162W]

10. alpha-glucosidase
   H2O + 6-O-alpha-D-glucopyranosyl-D-fructofuranose → D-fructose + D-glucose  (cytoplasm)

Genes: RHO1, FKS1, GSC2, FKS3, SKN1, KRE6, ATH1, NTH2, NTH1, TPS1, TPS2, TSL1, TPS3, EXG2, BGL2, EXG1, DSE4, SPR1, GSY1, GLG2, GLG1, GSY2, SUC2

Subsystem: Starch and sucrose metabolism